Organism: Homo sapiens

## Associated metabolites
DG(20:3(8Z,11Z,14Z)/20:3(8Z,11Z,14Z)/0:0); DG(20:3(8Z,11Z,14Z)/20:4(5Z,8Z,11Z,14Z)/0:0); DG(20:3(8Z,11Z,14Z)/20:4(8Z,11Z,14Z,17Z)/0:0); DG(20:3(8Z,11Z,14Z)/20:5(5Z,8Z,11Z,14Z,17Z)/0:0); DG(20:3(8Z,11Z,14Z)/22:0/0:0); DG(20:3(8Z,11Z,14Z)/22:1(13Z)/0:0); DG(20:3(8Z,11Z,14Z)/22:2(13Z,16Z)/0:0); DG(20:3(8Z,11Z,14Z)/22:4(7Z,10Z,13Z,16Z)/0:0); DG(20:3(8Z,11Z,14Z)/22:5(4Z,7Z,10Z,13Z,16Z)/0:0); DG(20:3(8Z,11Z,14Z)/22:5(7Z,10Z,13Z,16Z,19Z)/0:0); DG(20:3(8Z,11Z,14Z)/22:6(4Z,7Z,10Z,13Z,16Z,19Z)/0:0); DG(20:3(8Z,11Z,14Z)/24:0/0:0); DG(20:3(8Z,11Z,14Z)/24:1(15Z)/0:0); DG(20:4(5Z,8Z,11Z,14Z)/14:0/0:0); DG(20:4(5Z,8Z,11Z,14Z)/14:1(9Z)/0:0); DG(20:4(5Z,8Z,11Z,14Z)/15:0/0:0); DG(20:4(5Z,8Z,11Z,14Z)/16:0/0:0); DG(20:4(5Z,8Z,11Z,14Z)/16:1(9Z)/0:0); DG(20:4(5Z,8Z,11Z,14Z)/18:0/0:0); DG(20:4(5Z,8Z,11Z,14Z)/18:1(11Z)/0:0); DG(20:4(5Z,8Z,11Z,14Z)/18:1(9Z)/0:0); DG(20:4(5Z,8Z,11Z,14Z)/18:2(9Z,12Z)/0:0); DG(20:4(5Z,8Z,11Z,14Z)/18:3(6Z,9Z,12Z)/0:0); DG(20:4(5Z,8Z,11Z,14Z)/18:3(9Z,12Z,15Z)/0:0); DG(20:4(5Z,8Z,11Z,14Z)/18:4(6Z,9Z,12Z,15Z)/0:0); DG(20:4(5Z,8Z,11Z,14Z)/20:0/0:0); DG(20:4(5Z,8Z,11Z,14Z)/20:1(11Z)/0:0); DG(20:4(5Z,8Z,11Z,14Z)/20:2(11Z,14Z)/0:0); DG(20:4(5Z,8Z,11Z,14Z)/20:3(5Z,8Z,11Z)/0:0); DG(20:4(5Z,8Z,11Z,14Z)/20:3(8Z,11Z,14Z)/0:0); DG(20:4(5Z,8Z,11Z,14Z)/20:4(5Z,8Z,11Z,14Z)/0:0); DG(20:4(5Z,8Z,11Z,14Z)/20:4(8Z,11Z,14Z,17Z)/0:0); DG(20:4(5Z,8Z,11Z,14Z)/20:5(5Z,8Z,11Z,14Z,17Z)/0:0); DG(20:4(5Z,8Z,11Z,14Z)/22:0/0:0); DG(20:4(5Z,8Z,11Z,14Z)/22:1(13Z)/0:0); DG(20:4(5Z,8Z,11Z,14Z)/22:2(13Z,16Z)/0:0); DG(20:4(5Z,8Z,11Z,14Z)/22:4(7Z,10Z,13Z,16Z)/0:0); DG(20:4(5Z,8Z,11Z,14Z)/22:5(4Z,7Z,10Z,13Z,16Z)/0:0); DG(20:4(5Z,8Z,11Z,14Z)/22:5(7Z,10Z,13Z,16Z,19Z)/0:0); DG(20:4(5Z,8Z,11Z,14Z)/22:6(4Z,7Z,10Z,13Z,16Z,19Z)/0:0); DG(20:4(5Z,8Z,11Z,14Z)/24:0/0:0); DG(20:4(5Z,8Z,11Z,14Z)/24:1(15Z)/0:0); DG(20:4(8Z,11Z,14Z,17Z)/14:0/0:0); DG(20:4(8Z,11Z,14Z,17Z)/14:1(9Z)/0:0); DG(20:4(8Z,11Z,14Z,17Z)/15:0/0:0); DG(20:4(8Z,11Z,14Z,17Z)/16:0/0:0); DG(20:4(8Z,11Z,14Z,17Z)/16:1(9Z)/0:0); DG(20:4(8Z,11Z,14Z,17Z)/18:0/0:0); DG(20:4(8Z,11Z,14Z,17Z)/18:1(11Z)/0:0); DG(20:4(8Z,11Z,14Z,17Z)/18:1(9Z)/0:0); DG(20:4(8Z,11Z,14Z,17Z)/18:2(9Z,12Z)/0:0); DG(20:4(8Z,11Z,14Z,17Z)/18:3(6Z,9Z,12Z)/0:0); DG(20:4(8Z,11Z,14Z,17Z)/18:3(9Z,12Z,15Z)/0:0); DG(20:4(8Z,11Z,14Z,17Z)/18:4(6Z,9Z,12Z,15Z)/0:0); DG(20:4(8Z,11Z,14Z,17Z)/20:0/0:0); DG(20:4(8Z,11Z,14Z,17Z)/20:1(11Z)/0:0); DG(20:4(8Z,11Z,14Z,17Z)/20:2(11Z,14Z)/0:0); DG(20:4(8Z,11Z,14Z,17Z)/20:3(5Z,8Z,11Z)/0:0); DG(20:4(8Z,11Z,14Z,17Z)/20:3(8Z,11Z,14Z)/0:0); DG(20:4(8Z,11Z,14Z,17Z)/20:4(5Z,8Z,11Z,14Z)/0:0); DG(20:4(8Z,11Z,14Z,17Z)/20:4(8Z,11Z,14Z,17Z)/0:0); DG(20:4(8Z,11Z,14Z,17Z)/20:5(5Z,8Z,11Z,14Z,17Z)/0:0); DG(20:4(8Z,11Z,14Z,17Z)/22:0/0:0); DG(20:4(8Z,11Z,14Z,17Z)/22:1(13Z)/0:0); DG(20:4(8Z,11Z,14Z,17Z)/22:2(13Z,16Z)/0:0); DG(20:4(8Z,11Z,14Z,17Z)/22:4(7Z,10Z,13Z,16Z)/0:0); DG(20:4(8Z,11Z,14Z,17Z)/22:5(4Z,7Z,10Z,13Z,16Z)/0:0); DG(20:4(8Z,11Z,14Z,17Z)/22:5(7Z,10Z,13Z,16Z,19Z)/0:0); DG(20:4(8Z,11Z,14Z,17Z)/22:6(4Z,7Z,10Z,13Z,16Z,19Z)/0:0); DG(20:4(8Z,11Z,14Z,17Z)/24:0/0:0); DG(20:4(8Z,11Z,14Z,17Z)/24:1(15Z)/0:0); DG(20:5(5Z,8Z,11Z,14Z,17Z)/14:0/0:0); DG(20:5(5Z,8Z,11Z,14Z,17Z)/14:1(9Z)/0:0); DG(20:5(5Z,8Z,11Z,14Z,17Z)/15:0/0:0); DG(20:5(5Z,8Z,11Z,14Z,17Z)/16:0/0:0); DG(20:5(5Z,8Z,11Z,14Z,17Z)/16:1(9Z)/0:0); DG(20:5(5Z,8Z,11Z,14Z,17Z)/18:0/0:0); DG(20:5(5Z,8Z,11Z,14Z,17Z)/18:1(11Z)/0:0); DG(20:5(5Z,8Z,11Z,14Z,17Z)/18:1(9Z)/0:0); DG(20:5(5Z,8Z,11Z,14Z,17Z)/18:2(9Z,12Z)/0:0); DG(20:5(5Z,8Z,11Z,14Z,17Z)/18:3(6Z,9Z,12Z)/0:0); DG(20:5(5Z,8Z,11Z,14Z,17Z)/18:3(9Z,12Z,15Z)/0:0); DG(20:5(5Z,8Z,11Z,14Z,17Z)/18:4(6Z,9Z,12Z,15Z)/0:0); DG(20:5(5Z,8Z,11Z,14Z,17Z)/20:0/0:0); DG(20:5(5Z,8Z,11Z,14Z,17Z)/20:1(11Z)/0:0); DG(20:5(5Z,8Z,11Z,14Z,17Z)/20:2(11Z,14Z)/0:0); DG(20:5(5Z,8Z,11Z,14Z,17Z)/20:3(5Z,8Z,11Z)/0:0); DG(20:5(5Z,8Z,11Z,14Z,17Z)/20:3(8Z,11Z,14Z)/0:0); DG(20:5(5Z,8Z,11Z,14Z,17Z)/20:4(5Z,8Z,11Z,14Z)/0:0); DG(20:5(5Z,8Z,11Z,14Z,17Z)/20:4(8Z,11Z,14Z,17Z)/0:0); DG(20:5(5Z,8Z,11Z,14Z,17Z)/20:5(5Z,8Z,11Z,14Z,17Z)/0:0); DG(20:5(5Z,8Z,11Z,14Z,17Z)/22:0/0:0); DG(20:5(5Z,8Z,11Z,14Z,17Z)/22:1(13Z)/0:0); DG(20:5(5Z,8Z,11Z,14Z,17Z)/22:2(13Z,16Z)/0:0); DG(20:5(5Z,8Z,11Z,14Z,17Z)/22:4(7Z,10Z,13Z,16Z)/0:0); DG(20:5(5Z,8Z,11Z,14Z,17Z)/22:5(4Z,7Z,10Z,13Z,16Z)/0:0); DG(20:5(5Z,8Z,11Z,14Z,17Z)/22:5(7Z,10Z,13Z,16Z,19Z)/0:0); DG(20:5(5Z,8Z,11Z,14Z,17Z)/22:6(4Z,7Z,10Z,13Z,16Z,19Z)/0:0); DG(20:5(5Z,8Z,11Z,14Z,17Z)/24:0/0:0); DG(20:5(5Z,8Z,11Z,14Z,17Z)/24:1(15Z)/0:0); DG(22:0/14:0/0:0); DG(22:0/14:1(9Z)/0:0); DG(22:0/15:0/0:0); DG(22:0/16:0/0:0); DG(22:0/16:1(9Z)/0:0); DG(22:0/18:0/0:0); DG(22:0/18:1(11Z)/0:0); DG(22:0/18:1(9Z)/0:0); DG(22:0/18:2(9Z,12Z)/0:0); DG(22:0/18:3(6Z,9Z,12Z)/0:0); DG(22:0/18:3(9Z,12Z,15Z)/0:0); DG(22:0/18:4(6Z,9Z,12Z,15Z)/0:0); DG(22:0/20:0/0:0); DG(22:0/20:1(11Z)/0:0); DG(22:0/20:2(11Z,14Z)/0:0); DG(22:0/20:3(5Z,8Z,11Z)/0:0); DG(22:0/20:3(8Z,11Z,14Z)/0:0); DG(22:0/20:4(5Z,8Z,11Z,14Z)/0:0); DG(22:0/20:4(8Z,11Z,14Z,17Z)/0:0); DG(22:0/20:5(5Z,8Z,11Z,14Z,17Z)/0:0); DG(22:0/22:0/0:0); DG(22:0/22:1(13Z)/0:0); DG(22:0/22:2(13Z,16Z)/0:0); DG(22:0/22:4(7Z,10Z,13Z,16Z)/0:0); DG(22:0/22:5(4Z,7Z,10Z,13Z,16Z)/0:0); DG(22:0/22:5(7Z,10Z,13Z,16Z,19Z)/0:0); DG(22:0/22:6(4Z,7Z,10Z,13Z,16Z,19Z)/0:0); DG(22:0/24:0/0:0); DG(22:0/24:1(15Z)/0:0); DG(22:1(13Z)/14:0/0:0); DG(22:1(13Z)/14:1(9Z)/0:0); DG(22:1(13Z)/15:0/0:0); DG(22:1(13Z)/16:0/0:0); DG(22:1(13Z)/16:1(9Z)/0:0); DG(22:1(13Z)/18:0/0:0); DG(22:1(13Z)/18:1(11Z)/0:0); DG(22:1(13Z)/18:1(9Z)/0:0); DG(22:1(13Z)/18:2(9Z,12Z)/0:0); DG(22:1(13Z)/18:3(6Z,9Z,12Z)/0:0); DG(22:1(13Z)/18:3(9Z,12Z,15Z)/0:0); DG(22:1(13Z)/18:4(6Z,9Z,12Z,15Z)/0:0); DG(22:1(13Z)/20:0/0:0); DG(22:1(13Z)/20:1(11Z)/0:0); DG(22:1(13Z)/20:2(11Z,14Z)/0:0); DG(22:1(13Z)/20:3(5Z,8Z,11Z)/0:0); DG(22:1(13Z)/20:3(8Z,11Z,14Z)/0:0); DG(22:1(13Z)/20:4(5Z,8Z,11Z,14Z)/0:0); DG(22:1(13Z)/20:4(8Z,11Z,14Z,17Z)/0:0); DG(22:1(13Z)/20:5(5Z,8Z,11Z,14Z,17Z)/0:0); DG(22:1(13Z)/22:0/0:0); DG(22:1(13Z)/22:1(13Z)/0:0); DG(22:1(13Z)/22:2(13Z,16Z)/0:0); DG(22:1(13Z)/22:4(7Z,10Z,13Z,16Z)/0:0); DG(22:1(13Z)/22:5(4Z,7Z,10Z,13Z,16Z)/0:0); DG(22:1(13Z)/22:5(7Z,10Z,13Z,16Z,19Z)/0:0); DG(22:1(13Z)/22:6(4Z,7Z,10Z,13Z,16Z,19Z)/0:0); DG(22:1(13Z)/24:0/0:0); DG(22:1(13Z)/24:1(15Z)/0:0); DG(22:2(13Z,16Z)/14:0/0:0); DG(22:2(13Z,16Z)/14:1(9Z)/0:0); DG(22:2(13Z,16Z)/15:0/0:0); DG(22:2(13Z,16Z)/16:0/0:0); DG(22:2(13Z,16Z)/16:1(9Z)/0:0); DG(22:2(13Z,16Z)/18:0/0:0); DG(22:2(13Z,16Z)/18:1(11Z)/0:0); DG(22:2(13Z,16Z)/18:1(9Z)/0:0); DG(22:2(13Z,16Z)/18:2(9Z,12Z)/0:0); DG(22:2(13Z,16Z)/18:3(6Z,9Z,12Z)/0:0); DG(22:2(13Z,16Z)/18:3(9Z,12Z,15Z)/0:0); DG(22:2(13Z,16Z)/18:4(6Z,9Z,12Z,15Z)/0:0); DG(22:2(13Z,16Z)/20:0/0:0); DG(22:2(13Z,16Z)/20:1(11Z)/0:0); DG(22:2(13Z,16Z)/20:2(11Z,14Z)/0:0); DG(22:2(13Z,16Z)/20:3(5Z,8Z,11Z)/0:0); DG(22:2(13Z,16Z)/20:3(8Z,11Z,14Z)/0:0); DG(22:2(13Z,16Z)/20:4(5Z,8Z,11Z,14Z)/0:0); DG(22:2(13Z,16Z)/20:4(8Z,11Z,14Z,17Z)/0:0); DG(22:2(13Z,16Z)/20:5(5Z,8Z,11Z,14Z,17Z)/0:0); DG(22:2(13Z,16Z)/22:0/0:0); DG(22:2(13Z,16Z)/22:1(13Z)/0:0); DG(22:2(13Z,16Z)/22:2(13Z,16Z)/0:0); DG(22:2(13Z,16Z)/22:4(7Z,10Z,13Z,16Z)/0:0); DG(22:2(13Z,16Z)/22:5(4Z,7Z,10Z,13Z,16Z)/0:0); DG(22:2(13Z,16Z)/22:5(7Z,10Z,13Z,16Z,19Z)/0:0); DG(22:2(13Z,16Z)/22:6(4Z,7Z,10Z,13Z,16Z,19Z)/0:0); DG(22:2(13Z,16Z)/24:0/0:0); DG(22:2(13Z,16Z)/24:1(15Z)/0:0); DG(22:4(7Z,10Z,13Z,16Z)/14:0/0:0); DG(22:4(7Z,10Z,13Z,16Z)/14:1(9Z)/0:0); DG(22:4(7Z,10Z,13Z,16Z)/15:0/0:0); DG(22:4(7Z,10Z,13Z,16Z)/16:0/0:0); DG(22:4(7Z,10Z,13Z,16Z)/16:1(9Z)/0:0); DG(22:4(7Z,10Z,13Z,16Z)/18:0/0:0); DG(22:4(7Z,10Z,13Z,16Z)/18:1(11Z)/0:0); DG(22:4(7Z,10Z,13Z,16Z)/18:1(9Z)/0:0); DG(22:4(7Z,10Z,13Z,16Z)/18:2(9Z,12Z)/0:0); DG(22:4(7Z,10Z,13Z,16Z)/18:3(6Z,9Z,12Z)/0:0); DG(22:4(7Z,10Z,13Z,16Z)/18:3(9Z,12Z,15Z)/0:0); DG(22:4(7Z,10Z,13Z,16Z)/18:4(6Z,9Z,12Z,15Z)/0:0); DG(22:4(7Z,10Z,13Z,16Z)/20:0/0:0); DG(22:4(7Z,10Z,13Z,16Z)/20:1(11Z)/0:0); DG(22:4(7Z,10Z,13Z,16Z)/20:2(11Z,14Z)/0:0); DG(22:4(7Z,10Z,13Z,16Z)/20:3(5Z,8Z,11Z)/0:0); DG(22:4(7Z,10Z,13Z,16Z)/20:3(8Z,11Z,14Z)/0:0); DG(22:4(7Z,10Z,13Z,16Z)/20:4(5Z,8Z,11Z,14Z)/0:0); DG(22:4(7Z,10Z,13Z,16Z)/20:4(8Z,11Z,14Z,17Z)/0:0); DG(22:4(7Z,10Z,13Z,16Z)/20:5(5Z,8Z,11Z,14Z,17Z)/0:0); DG(22:4(7Z,10Z,13Z,16Z)/22:0/0:0); DG(22:4(7Z,10Z,13Z,16Z)/22:1(13Z)/0:0); DG(22:4(7Z,10Z,13Z,16Z)/22:2(13Z,16Z)/0:0); DG(22:4(7Z,10Z,13Z,16Z)/22:4(7Z,10Z,13Z,16Z)/0:0); DG(22:4(7Z,10Z,13Z,16Z)/22:5(4Z,7Z,10Z,13Z,16Z)/0:0); DG(22:4(7Z,10Z,13Z,16Z)/22:5(7Z,10Z,13Z,16Z,19Z)/0:0); DG(22:4(7Z,10Z,13Z,16Z)/22:6(4Z,7Z,10Z,13Z,16Z,19Z)/0:0); DG(22:4(7Z,10Z,13Z,16Z)/24:0/0:0); DG(22:4(7Z,10Z,13Z,16Z)/24:1(15Z)/0:0); DG(22:5(4Z,7Z,10Z,13Z,16Z)/14:0/0:0); DG(22:5(4Z,7Z,10Z,13Z,16Z)/14:1(9Z)/0:0); DG(22:5(4Z,7Z,10Z,13Z,16Z)/15:0/0:0); DG(22:5(4Z,7Z,10Z,13Z,16Z)/16:0/0:0); DG(22:5(4Z,7Z,10Z,13Z,16Z)/16:1(9Z)/0:0); DG(22:5(4Z,7Z,10Z,13Z,16Z)/18:0/0:0); DG(22:5(4Z,7Z,10Z,13Z,16Z)/18:1(11Z)/0:0); DG(22:5(4Z,7Z,10Z,13Z,16Z)/18:1(9Z)/0:0); DG(22:5(4Z,7Z,10Z,13Z,16Z)/18:2(9Z,12Z)/0:0); DG(22:5(4Z,7Z,10Z,13Z,16Z)/18:3(6Z,9Z,12Z)/0:0); DG(22:5(4Z,7Z,10Z,13Z,16Z)/18:3(9Z,12Z,15Z)/0:0); DG(22:5(4Z,7Z,10Z,13Z,16Z)/18:4(6Z,9Z,12Z,15Z)/0:0); DG(22:5(4Z,7Z,10Z,13Z,16Z)/20:0/0:0); DG(22:5(4Z,7Z,10Z,13Z,16Z)/20:1(11Z)/0:0); DG(22:5(4Z,7Z,10Z,13Z,16Z)/20:2(11Z,14Z)/0:0); DG(22:5(4Z,7Z,10Z,13Z,16Z)/20:3(5Z,8Z,11Z)/0:0); DG(22:5(4Z,7Z,10Z,13Z,16Z)/20:3(8Z,11Z,14Z)/0:0); DG(22:5(4Z,7Z,10Z,13Z,16Z)/20:4(5Z,8Z,11Z,14Z)/0:0); DG(22:5(4Z,7Z,10Z,13Z,16Z)/20:4(8Z,11Z,14Z,17Z)/0:0); DG(22:5(4Z,7Z,10Z,13Z,16Z)/20:5(5Z,8Z,11Z,14Z,17Z)/0:0); DG(22:5(4Z,7Z,10Z,13Z,16Z)/22:0/0:0); DG(22:5(4Z,7Z,10Z,13Z,16Z)/22:1(13Z)/0:0); DG(22:5(4Z,7Z,10Z,13Z,16Z)/22:2(13Z,16Z)/0:0); DG(22:5(4Z,7Z,10Z,13Z,16Z)/22:4(7Z,10Z,13Z,16Z)/0:0); DG(22:5(4Z,7Z,10Z,13Z,16Z)/22:5(4Z,7Z,10Z,13Z,16Z)/0:0); DG(22:5(4Z,7Z,10Z,13Z,16Z)/22:5(7Z,10Z,13Z,16Z,19Z)/0:0); DG(22:5(4Z,7Z,10Z,13Z,16Z)/22:6(4Z,7Z,10Z,13Z,16Z,19Z)/0:0); DG(22:5(4Z,7Z,10Z,13Z,16Z)/24:0/0:0); DG(22:5(4Z,7Z,10Z,13Z,16Z)/24:1(15Z)/0:0); DG(22:5(7Z,10Z,13Z,16Z,19Z)/14:0/0:0); DG(22:5(7Z,10Z,13Z,16Z,19Z)/14:1(9Z)/0:0); DG(22:5(7Z,10Z,13Z,16Z,19Z)/15:0/0:0); DG(22:5(7Z,10Z,13Z,16Z,19Z)/16:0/0:0); DG(22:5(7Z,10Z,13Z,16Z,19Z)/16:1(9Z)/0:0); DG(22:5(7Z,10Z,13Z,16Z,19Z)/18:0/0:0); DG(22:5(7Z,10Z,13Z,16Z,19Z)/18:1(11Z)/0:0); DG(22:5(7Z,10Z,13Z,16Z,19Z)/18:1(9Z)/0:0); DG(22:5(7Z,10Z,13Z,16Z,19Z)/18:2(9Z,12Z)/0:0); DG(22:5(7Z,10Z,13Z,16Z,19Z)/18:3(6Z,9Z,12Z)/0:0); DG(22:5(7Z,10Z,13Z,16Z,19Z)/18:3(9Z,12Z,15Z)/0:0); DG(22:5(7Z,10Z,13Z,16Z,19Z)/18:4(6Z,9Z,12Z,15Z)/0:0); DG(22:5(7Z,10Z,13Z,16Z,19Z)/20:0/0:0); DG(22:5(7Z,10Z,13Z,16Z,19Z)/20:1(11Z)/0:0); DG(22:5(7Z,10Z,13Z,16Z,19Z)/20:2(11Z,14Z)/0:0); DG(22:5(7Z,10Z,13Z,16Z,19Z)/20:3(5Z,8Z,11Z)/0:0); DG(22:5(7Z,10Z,13Z,16Z,19Z)/20:3(8Z,11Z,14Z)/0:0); DG(22:5(7Z,10Z,13Z,16Z,19Z)/20:4(5Z,8Z,11Z,14Z)/0:0); DG(22:5(7Z,10Z,13Z,16Z,19Z)/20:4(8Z,11Z,14Z,17Z)/0:0); DG(22:5(7Z,10Z,13Z,16Z,19Z)/20:5(5Z,8Z,11Z,14Z,17Z)/0:0); DG(22:5(7Z,10Z,13Z,16Z,19Z)/22:0/0:0); DG(22:5(7Z,10Z,13Z,16Z,19Z)/22:1(13Z)/0:0); DG(22:5(7Z,10Z,13Z,16Z,19Z)/22:2(13Z,16Z)/0:0); DG(22:5(7Z,10Z,13Z,16Z,19Z)/22:4(7Z,10Z,13Z,16Z)/0:0); DG(22:5(7Z,10Z,13Z,16Z,19Z)/22:5(4Z,7Z,10Z,13Z,16Z)/0:0); DG(22:5(7Z,10Z,13Z,16Z,19Z)/22:5(7Z,10Z,13Z,16Z,19Z)/0:0); DG(22:5(7Z,10Z,13Z,16Z,19Z)/22:6(4Z,7Z,10Z,13Z,16Z,19Z)/0:0); DG(22:5(7Z,10Z,13Z,16Z,19Z)/24:0/0:0); DG(22:5(7Z,10Z,13Z,16Z,19Z)/24:1(15Z)/0:0); DG(22:6(4Z,7Z,10Z,13Z,16Z,19Z)/14:0/0:0); DG(22:6(4Z,7Z,10Z,13Z,16Z,19Z)/14:1(9Z)/0:0); DG(22:6(4Z,7Z,10Z,13Z,16Z,19Z)/15:0/0:0); DG(22:6(4Z,7Z,10Z,13Z,16Z,19Z)/16:0/0:0); DG(22:6(4Z,7Z,10Z,13Z,16Z,19Z)/16:1(9Z)/0:0); DG(22:6(4Z,7Z,10Z,13Z,16Z,19Z)/18:0/0:0); DG(22:6(4Z,7Z,10Z,13Z,16Z,19Z)/18:1(11Z)/0:0); DG(22:6(4Z,7Z,10Z,13Z,16Z,19Z)/18:1(9Z)/0:0); DG(22:6(4Z,7Z,10Z,13Z,16Z,19Z)/18:2(9Z,12Z)/0:0); DG(22:6(4Z,7Z,10Z,13Z,16Z,19Z)/18:3(6Z,9Z,12Z)/0:0); DG(22:6(4Z,7Z,10Z,13Z,16Z,19Z)/18:3(9Z,12Z,15Z)/0:0); DG(22:6(4Z,7Z,10Z,13Z,16Z,19Z)/18:4(6Z,9Z,12Z,15Z)/0:0); DG(22:6(4Z,7Z,10Z,13Z,16Z,19Z)/20:0/0:0); DG(22:6(4Z,7Z,10Z,13Z,16Z,19Z)/20:1(11Z)/0:0); DG(22:6(4Z,7Z,10Z,13Z,16Z,19Z)/20:2(11Z,14Z)/0:0); DG(22:6(4Z,7Z,10Z,13Z,16Z,19Z)/20:3(5Z,8Z,11Z)/0:0); DG(22:6(4Z,7Z,10Z,13Z,16Z,19Z)/20:3(8Z,11Z,14Z)/0:0); DG(22:6(4Z,7Z,10Z,13Z,16Z,19Z)/20:4(5Z,8Z,11Z,14Z)/0:0); DG(22:6(4Z,7Z,10Z,13Z,16Z,19Z)/20:4(8Z,11Z,14Z,17Z)/0:0); DG(22:6(4Z,7Z,10Z,13Z,16Z,19Z)/20:5(5Z,8Z,11Z,14Z,17Z)/0:0); DG(22:6(4Z,7Z,10Z,13Z,16Z,19Z)/22:0/0:0); DG(22:6(4Z,7Z,10Z,13Z,16Z,19Z)/22:1(13Z)/0:0); DG(22:6(4Z,7Z,10Z,13Z,16Z,19Z)/22:2(13Z,16Z)/0:0); DG(22:6(4Z,7Z,10Z,13Z,16Z,19Z)/22:4(7Z,10Z,13Z,16Z)/0:0); DG(22:6(4Z,7Z,10Z,13Z,16Z,19Z)/22:5(4Z,7Z,10Z,13Z,16Z)/0:0); DG(22:6(4Z,7Z,10Z,13Z,16Z,19Z)/22:5(7Z,10Z,13Z,16Z,19Z)/0:0); DG(22:6(4Z,7Z,10Z,13Z,16Z,19Z)/22:6(4Z,7Z,10Z,13Z,16Z,19Z)/0:0); DG(22:6(4Z,7Z,10Z,13Z,16Z,19Z)/24:0/0:0); DG(22:6(4Z,7Z,10Z,13Z,16Z,19Z)/24:1(15Z)/0:0); DG(24:0/14:0/0:0); DG(24:0/14:1(9Z)/0:0); DG(24:0/15:0/0:0); DG(24:0/16:0/0:0); DG(24:0/16:1(9Z)/0:0); DG(24:0/18:0/0:0); DG(24:0/18:1(11Z)/0:0); DG(24:0/18:1(9Z)/0:0); DG(24:0/18:2(9Z,12Z)/0:0); DG(24:0/18:3(6Z,9Z,12Z)/0:0); DG(24:0/18:3(9Z,12Z,15Z)/0:0); DG(24:0/18:4(6Z,9Z,12Z,15Z)/0:0); DG(24:0/20:0/0:0); DG(24:0/20:1(11Z)/0:0); DG(24:0/20:2(11Z,14Z)/0:0); DG(24:0/20:3(5Z,8Z,11Z)/0:0); DG(24:0/20:3(8Z,11Z,14Z)/0:0); DG(24:0/20:4(5Z,8Z,11Z,14Z)/0:0); DG(24:0/20:4(8Z,11Z,14Z,17Z)/0:0); DG(24:0/20:5(5Z,8Z,11Z,14Z,17Z)/0:0); DG(24:0/22:0/0:0); DG(24:0/22:1(13Z)/0:0); DG(24:0/22:2(13Z,16Z)/0:0); DG(24:0/22:4(7Z,10Z,13Z,16Z)/0:0); DG(24:0/22:5(4Z,7Z,10Z,13Z,16Z)/0:0); DG(24:0/22:5(7Z,10Z,13Z,16Z,19Z)/0:0); DG(24:0/22:6(4Z,7Z,10Z,13Z,16Z,19Z)/0:0); DG(24:0/24:0/0:0); DG(24:0/24:1(15Z)/0:0); DG(24:1(15Z)/14:0/0:0); DG(24:1(15Z)/14:1(9Z)/0:0); DG(24:1(15Z)/15:0/0:0); DG(24:1(15Z)/16:0/0:0); DG(24:1(15Z)/16:1(9Z)/0:0); DG(24:1(15Z)/18:0/0:0); DG(24:1(15Z)/18:1(11Z)/0:0); DG(24:1(15Z)/18:1(9Z)/0:0); DG(24:1(15Z)/18:2(9Z,12Z)/0:0); DG(24:1(15Z)/18:3(6Z,9Z,12Z)/0:0); DG(24:1(15Z)/18:3(9Z,12Z,15Z)/0:0); DG(24:1(15Z)/18:4(6Z,9Z,12Z,15Z)/0:0); DG(24:1(15Z)/20:0/0:0); DG(24:1(15Z)/20:1(11Z)/0:0); DG(24:1(15Z)/20:2(11Z,14Z)/0:0); DG(24:1(15Z)/20:3(5Z,8Z,11Z)/0:0); DG(24:1(15Z)/20:3(8Z,11Z,14Z)/0:0); DG(24:1(15Z)/20:4(5Z,8Z,11Z,14Z)/0:0); DG(24:1(15Z)/20:4(8Z,11Z,14Z,17Z)/0:0); DG(24:1(15Z)/20:5(5Z,8Z,11Z,14Z,17Z)/0:0); DG(24:1(15Z)/22:0/0:0); DG(24:1(15Z)/22:1(13Z)/0:0); DG(24:1(15Z)/22:2(13Z,16Z)/0:0); DG(24:1(15Z)/22:4(7Z,10Z,13Z,16Z)/0:0); DG(24:1(15Z)/22:5(4Z,7Z,10Z,13Z,16Z)/0:0); DG(24:1(15Z)/22:5(7Z,10Z,13Z,16Z,19Z)/0:0); DG(24:1(15Z)/22:6(4Z,7Z,10Z,13Z,16Z,19Z)/0:0); DG(24:1(15Z)/24:0/0:0); DG(24:1(15Z)/24:1(15Z)/0:0); DG(O-16:0/18:0/0:0); DG(O-18:0/2:0/0:0)

## Gene Ontology
Component: cell part; intracellular
Function: guanyl-nucleotide exchange factor activity; gtpase regulator activity; nucleoside-triphosphatase regulator activity; enzyme regulator activity; small gtpase regulator activity; ras guanyl-nucleotide exchange factor activity; rho guanyl-nucleotide exchange factor activity; protein binding; binding
Process: regulation of ras protein signal transduction; regulation of small gtpase mediated signal transduction; regulation of signal transduction; regulation of rho protein signal transduction; regulation of cell communication; signaling pathway; signaling; intracellular signaling pathway; regulation of cellular process; regulation of biological process; biological regulation

## References
PMID 15592455, PMID 19608861, PMID 15558030, PMID 12084069, PMID 9399639, PMID 12393632, PMID 12400014, PMID 10207103, PMID 2069873, PMID 10760587, PMID 2005887, PMID 2477241, PMID 7478592, PMID 1565462, PMID 9697839

Protein: Proto-oncogene vav (gene VAV1, UniProt P15498, HMDBP10969, locus 19p13.2) (part 2 of 2)